Achromobacter xylosoxidans GCF_001641525.1 (cristalzucsd/Achromobacter_xylosoxidans): Membrane Lipid Metabolism
Organism: Achromobacter xylosoxidans
43 reactions and 34 genes.
The model file names no subsystems; reactions are grouped by the subsystem or pathway that their identifiers have in BiGG, VMH, KEGG or MetaCyc, so a group may be only a fragment of its pathway.

1. Acyl-CoA dehydrogenase (dodecanoyl-CoA) (ACOAD5f), EC 1.3.99.3, 1.3.99.-, 1.3.3.6, 1.3.8.8, 1.3.8.7
   Dodecanoyl-CoA (n-C12:0CoA) + FAD ⇌ FADH2 + Trans-Dodec-2-enoyl-CoA  (cytoplasm)
   Genes: G_WP_063953369__46__1 or G_WP_063951905__46__1 or G_WP_063956310__46__1

2. 3-hydroxyacyl-CoA dehydratase (3-hydroxydodecanoyl-CoA) (ECOAH5), EC 4.2.1.17, 4.2.1.74
   (S)-3-Hydroxydodecanoyl-CoA ⇌ H2O + Trans-Dodec-2-enoyl-CoA  (cytoplasm)
   Genes: G_WP_056327593__46__1 or G_WP_063956625__46__1 or G_WP_063953913__46__1 or G_WP_056320931__46__1 or G_WP_063953367__46__1 or G_WP_063952442__46__1 or G_WP_063951903__46__1 or G_WP_056325948__46__1 or G_WP_063956185__46__1 or G_WP_063954395__46__1

3. Acyl-CoA dehydrogenase (octanoyl-CoA) (ACOAD3f), EC 1.3.99.3, 1.3.99.-, 1.3.3.6, 1.3.8.8, 1.3.8.7
   Octanoyl-CoA (n-C8:0CoA) + FAD ⇌ FADH2 + Trans-Oct-2-enoyl-CoA  (cytoplasm)
   Genes: G_WP_063953369__46__1 or G_WP_063951905__46__1 or G_WP_063956310__46__1

4. 3-hydroxyacyl-CoA dehydratase (3-hydroxyoctanoyl-CoA) (ECOAH3), EC 4.2.1.17, 4.2.1.74
   (S)-3-Hydroxyoctanoyl-CoA ⇌ H2O + Trans-Oct-2-enoyl-CoA  (cytoplasm)
   Genes: G_WP_056327593__46__1 or G_WP_063956625__46__1 or G_WP_063956625__46__1 or G_WP_063953913__46__1 or G_WP_063953913__46__1 or G_WP_063953913__46__1 or G_WP_063952442__46__1 or G_WP_063952442__46__1 or G_WP_063951903__46__1 or G_WP_056325948__46__1 or G_WP_056325948__46__1 or G_WP_063956185__46__1 or G_WP_063956181__46__1 or G_WP_063954395__46__1

5. Acyl-CoA dehydrogenase (tetradecanoyl-CoA) (ACOAD6f), EC 1.3.99.3, 1.3.8.9, 1.3.99.-, 1.3.3.6, 1.3.8.8, 1.3.8.7
   Tetradecanoyl-CoA (n-C14:0CoA) + FAD ⇌ FADH2 + Trans-Tetradec-2-enoyl-CoA  (cytoplasm)
   Genes: G_WP_063953369__46__1 or G_WP_063951905__46__1 or G_WP_063956310__46__1

6. 3-hydroxyacyl-CoA dehydratase (3-hydroxytetradecanoyl-CoA) (ECOAH6), EC 4.2.1.17, 4.2.1.74
   (S)-3-Hydroxytetradecanoyl-CoA ⇌ H2O + Trans-Tetradec-2-enoyl-CoA  (cytoplasm)

7. 3-cis-2-trans-enoyl-CoA isomerase (CTECOAI6), EC 5.3.3.8
   Tetradecenoyl-CoA (n-C14:1CoA) ⇌ Trans-Tetradec-2-enoyl-CoA  (cytoplasm)
   Genes: G_WP_063956185__46__1

8. 3-hydroxyacyl-CoA dehydrogenase (3-oxooctadecanoyl-CoA), peroxisomal (HACD8), EC 1.1.1.35
   H+ + 3-Oxooctadecanoyl-CoA + NADH ⇌ (S)-3-Hydroxyoctadecanoyl-CoA + NAD+  (cytoplasm)
   Genes: G_WP_063956633__46__1 or G_WP_063956426__46__1 or G_WP_063956181__46__1 or G_WP_063956897__46__1

9. 3-hydroxyacyl-CoA dehydratase (3-hydroxyoctadecanoyl-CoA) (ECOAH8), EC 4.2.1.134, 4.2.1.17
   (S)-3-Hydroxyoctadecanoyl-CoA ⇌ Trans-Octadec-2-enoyl-CoA + H2O  (cytoplasm)
   Genes: G_WP_056327593__46__1 or G_WP_063956625__46__1 or G_WP_063953913__46__1 or G_WP_056320931__46__1 or G_WP_063953367__46__1 or G_WP_063952442__46__1 or G_WP_063951903__46__1 or G_WP_056325948__46__1 or G_WP_063956185__46__1 or G_WP_063954395__46__1

10. 3-cis-2-trans-enoyl-CoA isomerase (CTECOAI8), EC 5.3.3.8
   Octadecenoyl-CoA (n-C18:1CoA) ⇌ Trans-Octadec-2-enoyl-CoA  (cytoplasm)
   Genes: G_WP_063956185__46__1

11. Acyl-CoA dehydrogenase (octadecanoyl-CoA) (ACOAD8f)
   Stearoyl-CoA (n-C18:0CoA) + FAD ⇌ FADH2 + Trans-Octadec-2-enoyl-CoA  (cytoplasm)
   Genes: G_WP_063956189__46__1

12. 3-cis-2-trans-enoyl-CoA isomerase (CTECOAI7), EC 5.3.3.8
   Hexadecenoyl-CoA (n-C16:1CoA) ⇌ Trans-Hexadec-2-enoyl-CoA  (cytoplasm)
   Genes: G_WP_063956185__46__1

13. Acyl-CoA dehydrogenase (hexadecanoyl-CoA) (ACOAD7f), EC 1.3.99.3, 1.3.8.9, 1.3.99.-, 1.3.3.6, 1.3.8.8, 1.3.8.7
   Palmitoyl-CoA (n-C16:0CoA) + FAD ⇌ FADH2 + Trans-Hexadec-2-enoyl-CoA  (cytoplasm)
   Genes: G_WP_063953369__46__1 or G_WP_063951905__46__1 or G_WP_063956310__46__1

14. 3-hydroxyacyl-CoA dehydratase (3-hydroxyhexadecanoyl-CoA) (ECOAH7), EC 4.2.1.17, 4.2.1.74
   (S)-3-Hydroxyhexadecanoyl-CoA ⇌ H2O + Trans-Hexadec-2-enoyl-CoA  (cytoplasm)
   Genes: G_WP_063956185__46__1

15. Acetyl-CoA acyltransferase (hexadecanoyl-CoA), (r) (ACACT8r)
   3-Oxooctadecanoyl-CoA + CoA ⇌ Acetyl-CoA + Palmitoyl-CoA (n-C16:0CoA)  (cytoplasm)
   Genes: G_WP_063956187__46__1 or G_WP_063954877__46__1

16. Acetyl-CoA carboxylase (ACCOAC), EC 6.4.1.2
   Acetyl-CoA + ATP + Bicarbonate → H+ + ADP + Phosphate + Malonyl CoA  (cytoplasm)
   Genes: (G_WP_056321862__46__1 and G_WP_056323524__46__1) or G_WP_063951930__46__1

17. Malonyl-CoA-ACP transacylase (MCOATA), EC 2.3.1.85, 2.3.1.86, 2.3.1.0, 2.3.1.39, 2.3.1.-
   Malonyl CoA + Acyl carrier protein ⇌ Malonyl-[acyl-carrier protein] + CoA  (cytoplasm)
   Genes: G_WP_056321901__46__1

18. Beta-ketoacyl-ACP synthase (KAS14), EC 2.3.1.180, 2.3.1.85, 2.3.1.86, 2.3.1.179, 2.3.1.-, 2.3.1.41
   H+ + Acetyl-ACP + Malonyl-[acyl-carrier protein] → Acetoacetyl-ACP + CO2 + Acyl carrier protein  (cytoplasm)
   Genes: G_WP_063955965__46__1

19. Acetyl-CoA ACP transacylase (ACOATA), EC 2.3.1.180, 2.3.1.85, 2.3.1.86, 2.3.1.179, 2.3.1.-, 2.3.1.38, 2.3.1.41
   Acetyl-CoA + Acyl carrier protein ⇌ Acetyl-ACP + CoA  (cytoplasm)
   Genes: G_WP_063955965__46__1 or G_WP_056321898__46__1 or G_WP_063955843__46__1

20. Malonyl-ACP decarboxylase (MACPD), EC 4.1.1.87
   H+ + Malonyl-[acyl-carrier protein] → Acetyl-ACP + CO2  (cytoplasm)
   Genes: G_WP_063955965__46__1

21. Beta-ketoacyl-ACP synthase (2) (KAS15), EC 2.3.1.180
   H+ + Acetyl-CoA + Malonyl-[acyl-carrier protein] → Acetoacetyl-ACP + CoA + CO2  (cytoplasm)
   Genes: G_WP_056321898__46__1

22. Acetyl-CoA C-acyltransferase (tetradecanoyl-CoA) (r) (ACACT7r), EC 2.3.1.9, 2.3.1.16, 2.3.1.155
   Acetyl-CoA + Tetradecanoyl-CoA (n-C14:0CoA) ⇌ 3-Oxohexadecanoyl-CoA + CoA  (cytoplasm)
   Genes: G_WP_056327728__46__1 or G_WP_063951904__46__1 or G_WP_063956187__46__1 or G_WP_063956178__46__1 or G_WP_063956311__46__1 or G_WP_063954877__46__1

23. 3-hydroxyacyl-CoA dehydrogenase (3-oxohexadecanoyl-CoA) (HACD7), EC 1.1.1.35, 1.1.1.211
   3-Oxohexadecanoyl-CoA + H+ + NADH ⇌ NAD+ + (S)-3-Hydroxyhexadecanoyl-CoA  (cytoplasm)
   Genes: G_WP_063956633__46__1 or G_WP_063956426__46__1 or G_WP_063951903__46__1 or G_WP_063951903__46__1 or G_WP_063956181__46__1 or G_WP_063956897__46__1

24. Acetyl-CoA C-acyltransferase (butanoyl-CoA) (r) (ACACT2r), EC 2.3.1.9, 2.3.1.16
   Acetyl-CoA + Butanoyl-CoA ⇌ 3-Oxohexanoyl-CoA + CoA  (cytoplasm)
   Genes: G_WP_056327728__46__1 or G_WP_063951904__46__1 or G_WP_063956187__46__1 or G_WP_063956178__46__1 or G_WP_063956311__46__1 or G_WP_063954877__46__1

25. 3-hydroxyacyl-CoA dehydrogenase (3-oxohexanoyl-CoA) (HACD2), EC 1.1.1.35, 1.1.1.211
   H+ + 3-Oxohexanoyl-CoA + NADH ⇌ NAD+ + (S)-3-Hydroxyhexanoyl-CoA  (cytoplasm)
   Genes: G_WP_063956633__46__1 or G_WP_063956426__46__1 or G_WP_063956181__46__1 or G_WP_063956897__46__1

26. 3-hydroxyacyl-CoA dehydratase (3-hydroxyhexanoyl-CoA) (ECOAH2), EC 4.2.1.17, 4.2.1.74
   (S)-3-Hydroxyhexanoyl-CoA ⇌ Trans-Hex-2-enoyl-CoA + H2O  (cytoplasm)
   Genes: G_WP_056327593__46__1 or G_WP_063956625__46__1 or G_WP_063956625__46__1 or G_WP_063953913__46__1 or G_WP_063953913__46__1 or G_WP_063953913__46__1 or G_WP_063952442__46__1 or G_WP_063952442__46__1 or G_WP_063951903__46__1 or G_WP_056325948__46__1 or G_WP_056325948__46__1 or G_WP_063956185__46__1 or G_WP_063956181__46__1 or G_WP_063954395__46__1

27. Acyl-CoA dehydrogenase (hexanoyl-CoA) (ACOAD2f), EC 1.3.99.3
   Hexanoyl-CoA (n-C6:0CoA) + FAD ⇌ FADH2 + Trans-Hex-2-enoyl-CoA  (cytoplasm)
   Genes: G_WP_063956189__46__1

28. Acetyl-CoA C-acyltransferase (octanoyl-CoA) (r) (ACACT4r), EC 2.3.1.9, 2.3.1.16
   Acetyl-CoA + Octanoyl-CoA (n-C8:0CoA) ⇌ 3-Oxodecanoyl-CoA + CoA  (cytoplasm)
   Genes: G_WP_056327728__46__1 or G_WP_063951904__46__1 or G_WP_063956187__46__1 or G_WP_063956178__46__1 or G_WP_063956311__46__1 or G_WP_063954877__46__1

29. 3-hydroxyacyl-CoA dehydrogenase (3-oxodecanoyl-CoA) (HACD4), EC 1.1.1.35, 1.1.1.211
   H+ + 3-Oxodecanoyl-CoA + NADH ⇌ NAD+ + (S)-3-Hydroxydecanoyl-CoA  (cytoplasm)
   Genes: G_WP_063956633__46__1 or G_WP_063956426__46__1 or G_WP_063951903__46__1 or G_WP_063951903__46__1 or G_WP_063956181__46__1 or G_WP_063956897__46__1

30. 3-hydroxyacyl-CoA dehydratase (3-hydroxydecanoyl-CoA) (ECOAH4), EC 4.2.1.17, 4.2.1.74
   (S)-3-Hydroxydecanoyl-CoA ⇌ Trans-Dec-2-enoyl-CoA + H2O  (cytoplasm)

31. Acyl-CoA dehydrogenase (decanoyl-CoA) (ACOAD4f), EC 1.3.99.3
   Decanoyl-CoA (n-C10:0CoA) + FAD ⇌ FADH2 + Trans-Dec-2-enoyl-CoA  (cytoplasm)
   Genes: G_WP_063956189__46__1

32. Acetyl-CoA C-acyltransferase (dodecanoyl-CoA) (r) (ACACT6r), EC 2.3.1.9, 2.3.1.16
   Acetyl-CoA + Dodecanoyl-CoA (n-C12:0CoA) ⇌ 3-Oxotetradecanoyl-CoA + CoA  (cytoplasm)
   Genes: G_WP_056327728__46__1 or G_WP_063951904__46__1 or G_WP_063956187__46__1 or G_WP_063956178__46__1 or G_WP_063956311__46__1 or G_WP_063954877__46__1

33. 3-hydroxyacyl-CoA dehydrogenase (3-oxotetradecanoyl-CoA) (HACD6), EC 1.1.1.35, 1.1.1.211
   H+ + 3-Oxotetradecanoyl-CoA + NADH ⇌ NAD+ + (S)-3-Hydroxytetradecanoyl-CoA  (cytoplasm)
   Genes: G_WP_063956633__46__1 or G_WP_063956426__46__1 or G_WP_063951903__46__1 or G_WP_063951903__46__1 or G_WP_063956181__46__1 or G_WP_063956897__46__1

34. Acetyl-CoA:oxalate CoA-transferase (ACOXT)
   Acetyl-CoA + Oxalate ⇌ Acetate + Oxalyl-CoA  (cytoplasm)
   Genes: G_WP_063956631__46__1

35. Acetyl-CoA C-acetyltransferase (ACACT1r), EC 2.3.1.9
   2 Acetyl-CoA ⇌ Acetoacetyl-CoA + CoA  (cytoplasm)
   Genes: G_WP_063954877__46__1

36. 3-hydroxyacyl-CoA dehydrogenase (acetoacetyl-CoA) (HACD1), EC 1.1.1.35
   H+ + Acetoacetyl-CoA + NADH ⇌ (S)-3-Hydroxybutanoyl-CoA + NAD+  (cytoplasm)
   Genes: G_WP_063956633__46__1 or G_WP_063956426__46__1 or G_WP_063956181__46__1 or G_WP_063956897__46__1 or G_WP_063951903__46__1 or G_WP_056324250__46__1 or G_WP_063956185__46__1

37. 3-hydroxyacyl-CoA dehydratase (3-hydroxybutanoyl-CoA) (ECOAH1), EC 4.2.1.150, 4.2.1.17, 4.2.1.55
   (S)-3-Hydroxybutanoyl-CoA ⇌ H2O + Crotonoyl-CoA  (cytoplasm)
   Genes: G_WP_056327593__46__1 or G_WP_063956625__46__1 or G_WP_063956625__46__1 or G_WP_063953913__46__1 or G_WP_063953913__46__1 or G_WP_063953913__46__1 or G_WP_063952442__46__1 or G_WP_063952442__46__1 or G_WP_063951903__46__1 or G_WP_056325948__46__1 or G_WP_056325948__46__1 or G_WP_063956185__46__1 or G_WP_063956181__46__1 or G_WP_063954395__46__1

38. Acyl-CoA dehydrogenase (butanoyl-CoA) (ACOAD1fr)
   FADH2 + Crotonoyl-CoA → Butanoyl-CoA + FAD  (cytoplasm)
   Genes: G_WP_063953975__46__1

39. Acyl-CoA dehydrogenase (butanoyl-CoA) (ACOAD1f), EC 1.3.99.3, 1.3.8.1, 1.3.99.-, 1.3.3.6, 1.3.8.7
   Butanoyl-CoA + FAD → FADH2 + Crotonoyl-CoA  (cytoplasm)
   Genes: G_WP_063953975__46__1

40. Acetyl-CoA C-acyltransferase (decanoyl-CoA) (r) (ACACT5r), EC 2.3.1.9
   Acetyl-CoA + Decanoyl-CoA (n-C10:0CoA) ⇌ 3-Oxododecanoyl-CoA + CoA  (cytoplasm)
   Genes: G_WP_063954877__46__1

41. 3-hydroxyacyl-CoA dehydrogenase (3-oxododecanoyl-CoA) (HACD5), EC 1.1.1.35, 1.1.1.211
   H+ + 3-Oxododecanoyl-CoA + NADH ⇌ NAD+ + (S)-3-Hydroxydodecanoyl-CoA  (cytoplasm)
   Genes: G_WP_063956633__46__1 or G_WP_063956426__46__1 or G_WP_063951903__46__1 or G_WP_063951903__46__1 or G_WP_063956181__46__1 or G_WP_063956897__46__1

42. Acetyl-CoA C-acyltransferase (hexanoyl-CoA) (r) (ACACT3r), EC 2.3.1.9
   Acetyl-CoA + Hexanoyl-CoA (n-C6:0CoA) ⇌ 3-Oxooctanoyl-CoA + CoA  (cytoplasm)
   Genes: G_WP_063954877__46__1

43. 3-hydroxyacyl-CoA dehydrogenase (3-oxooctanoyl-CoA) (HACD3), EC 1.1.1.35, 1.1.1.211
   H+ + 3-Oxooctanoyl-CoA + NADH ⇌ NAD+ + (S)-3-Hydroxyoctanoyl-CoA  (cytoplasm)
   Genes: G_WP_063956633__46__1 or G_WP_063956426__46__1 or G_WP_063951903__46__1 or G_WP_063956185__46__1 or G_WP_063956181__46__1 or G_WP_063956897__46__1

Genes: G_WP_056321862__46__1, G_WP_056323524__46__1, G_WP_063951930__46__1, G_WP_063955965__46__1, G_WP_063956633__46__1, G_WP_063956426__46__1, G_WP_063951903__46__1, G_WP_063956181__46__1, G_WP_063956897__46__1, G_WP_056327593__46__1, G_WP_063956625__46__1, G_WP_063953913__46__1, G_WP_063952442__46__1, G_WP_056325948__46__1, G_WP_063956185__46__1, G_WP_063954395__46__1, G_WP_056321898__46__1, G_WP_063955843__46__1, G_WP_056327728__46__1, G_WP_063951904__46__1, G_WP_063956187__46__1, G_WP_063956178__46__1, G_WP_063956311__46__1, G_WP_063954877__46__1, G_WP_056320931__46__1, G_WP_063953367__46__1, G_WP_056324250__46__1, G_WP_063953369__46__1, G_WP_063951905__46__1, G_WP_063956310__46__1, G_WP_063953975__46__1, G_WP_063956631__46__1, G_WP_056321901__46__1, G_WP_063956189__46__1